Automatically generated model for Zebrafish-Muscle-het - Zebrafish-Muscle-het (SimonLammmm/ad-pd-retinoid): Transport, Nuclear
Organism: an organism or community that the file does not name
3 reactions.
The model file names no subsystems; reactions are grouped by the subsystem or pathway that their identifiers have in BiGG, VMH, KEGG or MetaCyc, so a group may be only a fragment of its pathway.

reaction | equation | compartment | EC | gene rule | PMID
Transport of UDP [nuclear membrane] | UDP [cytoplasm] => UDP [nucleoplasm] | several | - | - | -
Transport of GDP [nuclear membrane] | GDP [cytoplasm] => GDP [nucleoplasm] | several | - | - | -
Transport of CDP [nuclear membrane] | CDP [cytoplasm] => CDP [nucleoplasm] | several | - | - | -